One subsystem of 673.18 (emmamglass/ProbioticsAndWomensHealth), a genome-scale metabolic model of Grimontia hollisae: 38 reactions.
The model file names no subsystems; reactions are grouped by the subsystem or pathway that their identifiers have in BiGG, VMH, KEGG or MetaCyc, so a group may be only a fragment of its pathway.

1. Pyridoxine active transporter
   Pyridoxol [extracellular] + H2O [cytosol] + ATP [cytosol] => ADP [cytosol] + Phosphate [cytosol] + H+ [cytosol] + Pyridoxol [cytosol]

2. Nonpolar-Amino-Acid-Transporting Atpase, EC 3.6.3.22
   H2O [extracellular] + L-Tryptophan [extracellular] + ATP [cytosol] => ADP [cytosol] + Phosphate [cytosol] + L-Tryptophan [cytosol] + H+ [cytosol]

3. Cotransport of L-methionine and H+
   2 L-Methionine [extracellular] + 2 H+ [extracellular] <=> 2 L-Methionine [cytosol] + 2 H+ [cytosol]

4. TRANS-RXN0-240.cp
   BIOT [extracellular] <=> BIOT [cytosol]

5. Chloride/Proton Antiport
   2 Cl- [extracellular] + H+ [extracellular] <=> H+ [cytosol] + 2 Cl- [cytosol]

6. ATP phosphohydrolase (polar-amino-acid-importing), EC 3.6.3.21
   L-Tyrosine [extracellular] + H2O [extracellular] + ATP [cytosol] => ADP [cytosol] + Phosphate [cytosol] + H+ [cytosol] + L-Tyrosine [cytosol]

7. JM_Cre_733
   Oxaloacetate [extracellular] + H+ [extracellular] + Citrate [extracellular] <=> Oxaloacetate [cytosol] + H+ [cytosol] + Citrate [cytosol]

8. manganese transport in via permease (no H+)
   Mn2+ [extracellular] <=> Mn2+ [cytosol]

9. Cotransport of L-phenylalanine and H+
   2 L-Phenylalanine [extracellular] + 2 H+ [extracellular] <=> 2 L-Phenylalanine [cytosol] + 2 H+ [cytosol]

10. sulfate transport via sodium symport
   Sulfate [extracellular] + 2 Na+ [extracellular] <=> 2 Na+ [cytosol] + Sulfate [cytosol]

11. Trans-Rxnbwi-115362.Ce.Maizeexp.Val_Val
   L-Valine [extracellular] <=> L-Valine [cytosol]

12. Light_rxn_2
   3 Phosphate [extracellular] + 3 ADP [cytosol] + 14 H+ [extracellular] <=> 3 H2O [cytosol] + 3 ATP [cytosol] + 11 H+ [cytosol]

13. TRANS-RXN-227.cm
   Citrulline [extracellular] <=> Citrulline [cytosol]

14. Trithionate Reductase
   Trithionate [extracellular] + Ubiquinol-8 [extracellular] <=> Sulfite [cytosol] + H2S2O3 [cytosol] + Ubiquinone-8 [cytosol]

15. nitrite Reductase (Ubiquinole-8, periplasm)
   H+ [extracellular] + Nitrite [extracellular] + 3 Ubiquinol-8 [extracellular] => 2 H2O [cytosol] + NH3 [cytosol] + 3 Ubiquinone-8 [cytosol]

16. Light_rxn_1
   2 NADPH [cytosol] + O2 [cytosol] + 14 H+ [cytosol] => 2 H2O [extracellular] + 2 NADP [cytosol] + 12 H+ [extracellular]

17. Rxnbwi-115367.Ce
   Co2+ [extracellular] + H2O [extracellular] + ATP [cytosol] <=> ADP [cytosol] + Phosphate [cytosol] + H+ [cytosol] + Co2+ [cytosol]

18. Mg2+-Importing Atpase, EC 3.6.3.2, 7.2.2.m
   H2O [extracellular] + ATP [cytosol] + Mg [extracellular] => ADP [cytosol] + Phosphate [cytosol] + H+ [cytosol] + Mg [cytosol]

19. Riboflavin Transport In Via Proton Symport
   Riboflavin [extracellular] + H+ [extracellular] <=> H+ [cytosol] + Riboflavin [cytosol]

20. calcium transport via ABC system, EC 3.6.3.-
   H2O [extracellular] + ATP [cytosol] + Ca2+ [extracellular] <=> ADP [cytosol] + Phosphate [cytosol] + Ca2+ [cytosol] + H+ [cytosol]

21. Thiamine Transport Via Abc System, EC 7.6.2.p
   Thiamin [extracellular] + H2O [extracellular] + ATP [cytosol] => ADP [cytosol] + Phosphate [cytosol] + H+ [cytosol] + Thiamin [cytosol]

22. Choline Transport Via Abc System
   Choline [extracellular] + H2O [extracellular] + ATP [cytosol] => ADP [cytosol] + Phosphate [cytosol] + H+ [cytosol] + Choline [cytosol]

23. Folate Transport Via Proton Simport
   Folate [extracellular] + H+ [extracellular] <=> H+ [cytosol] + Folate [cytosol]

24. Cotransport of L-leucine and H+
   2 H+ [extracellular] + 2 L-Leucine [extracellular] <=> 2 H+ [cytosol] + 2 L-Leucine [cytosol]

25. Cotransport of L-cysteine and H+
   2 H+ [extracellular] + 2 L-Cysteine [extracellular] <=> 2 H+ [cytosol] + 2 L-Cysteine [cytosol]

26. L-Lysine Transport Out Via Proton Antiport Reversible
   L-Lysine [extracellular] + H+ [extracellular] <=> L-Lysine [cytosol] + H+ [cytosol]

27. Aspartate:Na+ symporter
   L-Aspartate [extracellular] + Na+ [extracellular] <=> L-Aspartate [cytosol] + Na+ [cytosol]

28. glucose 1-dehydrogenase (NADP) extracellular
   NADP [cytosol] + D-Glucose [extracellular] <=> NADPH [cytosol] + H+ [cytosol] + Gluconolactone [cytosol]

29. Trans-Rxnavi-26433.Ce.Brachyexp.Kdo2-Lipid-A_Kdo2-Lipid-A
   kdo2-lipid a [extracellular] <=> kdo2-lipid a [cytosol]

30. L-threonine  via sodium symport (periplasm)
   L-Threonine [extracellular] + Na+ [extracellular] <=> L-Threonine [cytosol] + Na+ [cytosol]

31. sodium independent glutamine/arginine exchange
   L-Arginine [extracellular] + L-Glutamine [extracellular] <=> L-Arginine [cytosol] + L-Glutamine [cytosol]

32. -
   L-Glutamate [extracellular] + L-Proline [extracellular] <=> L-Glutamate [cytosol] + L-Proline [cytosol]

33. Cotransport of L-serine and H+
   2 L-Serine [extracellular] + 2 H+ [extracellular] <=> 2 L-Serine [cytosol] + 2 H+ [cytosol]

34. Cotransport of L-glycine and H+
   2 Glycine [extracellular] + 2 H+ [extracellular] <=> 2 Glycine [cytosol] + 2 H+ [cytosol]

35. Cotransport of L-histidine and H+
   2 H+ [extracellular] + 2 L-Histidine [extracellular] <=> 2 H+ [cytosol] + 2 L-Histidine [cytosol]

36. Cotransport of L-alanine and H+
   2 L-Alanine [extracellular] + 2 H+ [extracellular] <=> 2 L-Alanine [cytosol] + 2 H+ [cytosol]

37. Asparagine/Na+ symporter
   L-Asparagine [extracellular] + Na+ [extracellular] <=> L-Asparagine [cytosol] + Na+ [cytosol]

38. L-Isoleucine Transport In Via Sodium Symport
   L-Isoleucine [extracellular] + Na+ [extracellular] <=> L-Isoleucine [cytosol] + Na+ [cytosol]

Subsystem: Transport